Glycerophospholipid metabolism in Fusobacterium nucleatum subsp. nucleatum ChDC F316
Subsystem of 1307428.4 (emmamglass/PATHGENN), a genome-scale metabolic model of Fusobacterium nucleatum subsp. nucleatum ChDC F316. It holds 15 reactions and 17 genes.
The model file names no subsystems; reactions are grouped by the subsystem or pathway that their identifiers have in BiGG, VMH, KEGG or MetaCyc, so a group may be only a fragment of its pathway.
Identifiers like lbl:LBL_1850 are KEGG genes, often of other species, which seem to stand in for this genome's matching genes.

reaction | equation | compartment | EC | gene rule | PMID
Phsophatidyl-L-serine carboxy-lyase | H+ + ps_BS <-> Phosphatidylethanolamine + CO2 | cytosol | 4.1.1.65 | lbl:LBL_1850 or fnu:FN0347 | -
L-2-Lysophosphatidylethanolamine aldehydohydrolase | L-1-Lysophosphatidylethanolamine + H2O <-> Carboxylic acid + H+ + Glycerophosphoethanolamine | cytosol | 3.1.1.5 | aym:YM304_37040 | -
1-Acyl-sn-glycero-3-phosphoethanolamine aldehydohydrolase | L-2-Lysophosphatidylethanolamine + H2O <-> Carboxylic acid + H+ + Glycerophosphoethanolamine | cytosol | 3.1.1.5 | aym:YM304_37040 | -
2-Lysophosphatidylcholine Acylhydrolase | 2-Lysolecithin + H2O <-> Carboxylic acid + H+ + Glycerophosphocholine | cytosol | 3.1.1.5 | aym:YM304_37040 | -
Sn-Glycero-3-Phosphocholine Glycerophosphohydrolase | Glycerophosphocholine + H2O -> Choline + H+ + Glycerol-3-phosphate | cytosol | 3.1.4.2, 3.1.4.46 | fnu:FN1908 or fus:HMPREF0409_02049 or fnu:FN1891 | -
1.1.1.8-RXN | NAD + Glycerol-3-phosphate <-> NADH + H+ + Glycerone-phosphate | cytosol | 1.1.1.8, 1.1.1.94 | fnu:FN0906 | -
Glycerol-3-Phosphate Dehydrogenase (Nad(P)+)-(Nadp) | NADP + Glycerol-3-phosphate <-> NADPH + H+ + Glycerone-phosphate | cytosol | 1.1.1.94 | fnu:FN0906 | -
RXN-6841 | FAD + Glycerol-3-phosphate <-> Glycerone-phosphate + FADH2 | cytosol | 1.1.5.3, 1.1.99.5 | fnu:FN0183 | -
CDPdiacylglycerol:sn-glycerol-3-phosphate 3-phosphatidyltransferase | Glycerol-3-phosphate + CDP-diacylglycerol <-> CMP + H+ + Phosphatidylglycerophosphate | cytosol | 2.7.8.5 | fnu:FN1709 or fnu:FN1307 | -
Phosphatidylglycerophosphate phosphohydrolase | Phosphatidylglycerophosphate + H2O <-> Phosphate + Phosphatidylglycerol | cytosol | 3.1.3.27 | fnu:FN1930 | -
cardiolipin synthase | 2 Phosphatidylglycerol <-> Cardiolipin + Glycerol | cytosol | 2.7.8.- | fnu:FN0923 | -
2-Acyl-sn-glycero-3-phosphocholine acylhydrolase | 3-Lysolecithin + H2O <-> H+ + Glycerophosphocholine + Fatty acid | cytosol | 3.1.1.5 | aym:YM304_37040 | -
Glycerophosphodiester phosphodiesterase (Glycerophosphoethanolamine) | Glycerophosphoethanolamine + H2O -> Aminoethanol + H+ + Glycerol-3-phosphate | cytosol | 3.1.4.2, 3.1.4.46 | fnu:FN1908 or fus:HMPREF0409_02049 or fnu:FN1891 | -
Ethanolamine Ammonia-Lyase (Acetaldehyde-Forming) | Aminoethanol -> NH3 + Acetaldehyde | cytosol | 4.3.1.7 | fnu:FN0080 or fnu:FN0079 or fnu:FN0078 | -
CTP:phosphatidate cytidyltransferase | 1,2-diacyl-sn-glycerol 3-phosphate + CTP <-> PPi + CDP-diacylglycerol | cytosol | 2.7.7.41 | fnu:FN1325 or fnt:HMPREF0405_00473 | -